Cofactor biosynthesis: Nicotinate and Nicotinamide metabolism in an organism or community that the file does not name
Subsystem of iMK_draft04 (jdtibochab/sensitivityAnalysis), a genome-scale metabolic model of an organism or community that the file does not name. It holds 9 reactions and 20 genes.
The model file names no subsystems; reactions are grouped by the subsystem or pathway that their identifiers have in BiGG, VMH, KEGG or MetaCyc, so a group may be only a fragment of its pathway.

1. NAD(P) transhydrogenase, EC 1.6.1.2, 1.6.1.5
   H+ [cytosol] + NADH [mitochondria] + NADP+ [mitochondria] → H+ [mitochondria] + NADPH [mitochondria] + NAD+ [mitochondria]
   Genes: (CylT014790-RA and CylT004640-RA) or CylT004640-RA or CylT007507-RA or CylT008677-RA or CylT009889-RA or CylT011104-RA or CylT012972-RA or CylT012973-RA
   Note: Reaction included by getModelFromHomology

2. NAD kinase, EC 2.7.1.23
   ATP C10H12N5O13P3 + NAD+ → ADP C10H12N5O10P2 + H+ + NADP+  (chloroplast)
   Genes: CylT016453-RA
   Note: Reaction included by getModelFromHomology

3. L-aspartate:oxygen oxidoreductase
   L-Aspartate + NAD+ → H+ + Iminoaspartate + NADH  (mitochondria)
   Genes: CylT008712-RA
   Note: Reaction included by getModelFromHomology

4. Quinolinate synthase, EC 2.5.1.72
   Dihydroxyacetone phosphate + Iminoaspartate → H+ + 2 H2O + Phosphate + Quinolinate  (mitochondria)
   Genes: CylT027599-RA or CylT027990-RA
   Note: Reaction included by getModelFromHomology

5. Nicotinate-nucleotide diphosphorylase (carboxylating), EC 2.4.2.19
   5-Phospho-alpha-D-ribose 1-diphosphate + 2 H+ + Quinolinate → CO2 + Diphosphate + Nicotinate D-ribonucleotide  (cytosol)
   Genes: CylT000480-RA
   Note: Reaction included by getModelFromHomology

6. Nicotinate-mononucleotide adenylyltransferase, EC 6.3.5.1
   ATP C10H12N5O13P3 + Deamino-NAD+ + H2O + L-Glutamine → AMP C10H12N5O7P + Diphosphate + H+ + L-Glutamate + NAD+  (cytosol)
   Genes: CylT005638-RA
   Note: Reaction included by getModelFromHomology

7. NAD(P) transhydrogenase (B-specific)
   NADH + NADP+ ⇌ NADPH + NAD+  (chloroplast)
   Genes: CylT012902-RA or CylT023989-RA
   Note: Reaction included by getModelFromHomology

8. NAD kinase  mitochondrial, EC 2.7.1.23
   ATP C10H12N5O13P3 + NAD+ → ADP C10H12N5O10P2 + H+ + NADP+  (mitochondria)
   Genes: CylT016453-RA
   Note: Reaction included by getModelFromHomology

9. Deamino-NAD+ nucleotidohydrolase, EC 3.6.1.22, 3.6.1.9
   Deamino-NAD+ + H2O → AMP C10H12N5O7P + 2 H+ + Nicotinate D-ribonucleotide  (cytosol)
   Genes: CylT004729-RA or CylT007438-RA or CylT011255-RA or CylT013011-RA